# D-Amino acid metabolism - Microbacterium sp. BDGP8
KEGG pathway mibd00470
Organism: Microbacterium sp. BDGP8 (Prokaryotes > Bacteria > Actinomycetota > Microbacterium)
Derived from the reference map by orthology, which does not show that the pathway is active here.
Only part of this genome's gene assignments is listed here.
Class: Metabolism > Metabolism of other amino acids

Reactions:
L-Alanine <=> D-Alanine (R00401, EC 5.1.1.1). Catalysed by alanine racemase: alr (P6897_13515).
D-Glutamine => D-Glutamate. D-Glutamine + H2O <=> D-Glutamate + Ammonia (R01579, EC 3.5.1.2). Catalysed by glutaminase: glsA (P6897_06505); phosphoribosylformylglycinamidine synthase subunit PurQ / glutaminase: purQ (P6897_01050).
D-Glutamate => UDP-N-acetylmuramoyl-L-alanyl-D-glutamate. ATP + UDP-N-acetylmuramoyl-L-alanine + D-Glutamate <=> ADP + Orthophosphate + UDP-N-acetylmuramoyl-L-alanyl-D-glutamate (R02783, EC 6.3.2.9). Catalysed by UDP-N-acetylmuramoylalanine--D-glutamate ligase: murD (P6897_06020).
L-Glutamate <=> D-Glutamate (R00260, EC 5.1.1.3). Catalysed by glutamate racemase: murI (P6897_07135).
LL-2,6-Diaminoheptanedioate <=> meso-2,6-Diaminoheptanedioate (R02735, EC 5.1.1.7). Catalysed by diaminopimelate epimerase: dapF (P6897_05095).
